One subsystem of 242230.3 (emmamglass/ProbioticsAndWomensHealth), a genome-scale metabolic model of Eggerthella sinensis: 6 reactions and 5 genes.
The model file names no subsystems; reactions are grouped by the subsystem or pathway that their identifiers have in BiGG, VMH, KEGG or MetaCyc, so a group may be only a fragment of its pathway.
Identifiers like ele:Elen_1459 are KEGG genes, often of other species, which seem to stand in for this genome's matching genes.

1. Isocitrate Dehydrogenase (Nadp+), EC 1.1.1.42
   NADP + Isocitrate => NADPH + CO2 + 2-Oxoglutarate  (cytosol)
   Genes: ele:Elen_1459

2. Cytosol Aminopeptidase, EC 3.4.11.1, 3.4.11.2, 3.4.11.23
   R-S-Cysteinylglycine + H2O <=> R-S-Alanine + Glycine  (cytosol)
   Genes: leb:G7066_01435

3. L-cysteinylglycine dipeptidase, EC 3.4.11.1, 3.4.11.2, 3.4.11.23
   Cys-Gly + H2O <=> Glycine + L-Cysteine  (cytosol)
   Genes: leb:G7066_01435

4. Gamma-Glutamylcysteine Synthetase, EC 6.3.2.2
   ATP + L-Glutamate + L-Cysteine => gamma-Glutamylcysteine + ADP + Phosphate + H+  (cytosol)
   Genes: ele:Elen_2348

5. Glutathione Reductase (Nadph), EC 1.6.4.2, 1.8.1.7
   Oxidized glutathione + NADPH + H+ <=> NADP + 2 GSH  (cytosol)
   Genes: llm:llmg_2331

6. GLUTATHIONE PEROXIDASE 6, EC 1.11.1.9
   H2O2 + 2 GSH => 2 H2O + Oxidized glutathione  (cytosol)
   Genes: ele:Elen_2679

Subsystem: Glutathione metabolism